One subsystem of ec042 (PaulineGHG/aucomana), a genome-scale metabolic model of an organism or community that the file does not name: 4 reactions and 10 genes.

reaction | equation | compartment | EC | gene rule | PMID
acetolactate synthase isozyme I | H+ + 2 pyruvate → (S)-2-acetolactate + CO2 | cytosol | - | (EC042_4025) or (EC042_4026) or (EC042_0080) or (EC042_4147) or (EC042_4146) or (EC042_0079) or (EC042_4756A) | -
ketol-acid reductoisomerase | (S)-2-acetolactate + NADPH + H+ → (2R)-2,3-dihydroxy-3-methylbutanoate + NADP+ | cytosol | - | EC042_4152 | -
dihydroxy-acid dehydratase | (2R)-2,3-dihydroxy-3-methylbutanoate → H2O + 3-methyl-2-oxobutanoate | cytosol | - | EC042_4149 | -
branched-chain amino-acid aminotransferase | L-valine + 2-oxoglutarate ⇌ L-glutamate + 3-methyl-2-oxobutanoate | cytosol | - | EC042_4148 | -

Subsystem: L-valine biosynthesis